AGORA2 Escherichia coli KTE150: Glyoxylate and dicarboxylate metabolism
Organism: Escherichia coli KTE150
21 reactions and 47 genes.

1. 2-Hydroxy-3-oxoadipate glyoxylate-lyase (carboxylating)
   2-Hydroxy-3-oxoadipate + CO2 <-> 2-Oxoglutarate + glyoxylate + H+  (cytosol)
   Genes: WK9_RS11265 or WP_001525115.1

2. glyoxalate carboligase, EC 4.1.1.47
   2 glyoxylate + H+ -> 2-Hydroxy-3-oxopropanoate + CO2  (cytosol)
   Genes: WP_001579417.1 or WK9_RS00750 or WP_001524200.1 or WK9_RS19855

3. hydroxypyruvate isomerase, EC 5.3.1.22
   3-hydroxypyruvate <-> 2-Hydroxy-3-oxopropanoate  (cytosol)
   Genes: WP_000943566.1 or WK9_RS09125 or WK9_RS19850 or WP_001528254.1 or WK9_RS00755

4. tartronate semialdehyde reductase irreversible
   2-Hydroxy-3-oxopropanoate + H+ + NADH -> D-glycerate + NAD+  (cytosol)
   Genes: (WP_001523875.1 or WK9_RS19845 or WP_001350452.1 or WK9_RS00760 or WP_000765828.1 or WK9_RS07030) or (WP_001350452.1 or WK9_RS19845 or WK9_RS07030 or WP_000765828.1 or WK9_RS00760 or WP_001523875.1)

5. Glycerate Kinase, EC 2.7.1.165, 2.7.1.31
   ATP + D-glycerate -> D-Glycerate 2-phosphate + ADP + H+  (cytosol)
   Genes: WK9_RS14520 or WP_001296097.1 or WK9_RS10550

6. tartronate semialdehyde reductase, NADP, EC 1.1.1.60
   2-Hydroxy-3-oxopropanoate + H+ + NADPH <-> D-glycerate + NADP+  (cytosol)
   Genes: (WP_001523875.1 or WK9_RS00760 or WP_000765828.1 or WK9_RS07030 or WK9_RS19845 or WP_001350452.1) or (WP_001350452.1 or WK9_RS19845 or WP_000765828.1 or WK9_RS00760 or WK9_RS07030 or WP_001523875.1)

7. Glyoxylate Oxidase
   glyoxylate + H2O + NAD+ -> 2 H+ + NADH + oxalate(2-)  (cytosol)
   Genes: WP_000153502.1 or WP_000183978.1 or WP_001075686.1 or WP_000115933.1

8. Glyoxylate:NADP+ oxidoreductase (CoA-oxalylating)
   CoA + glyoxylate + NADP+ <-> NADPH + oxalyl-CoA  (cytosol)
   Genes: WP_071550312.1

9. Glyoxylate synthase, reversible, EC 2.3.3.9
   CoA + H+ + L-malate <-> Acetyl-CoA + glyoxylate + H2O  (cytosol)
   Genes: 1169392.3.3158_45.peg or 1169392.3.4280_44.peg

10. Formate Dehydrogenase, EC 1.2.1.2
   Formate + NAD+ -> CO2 + NADH  (cytosol)
   Genes: WK9_RS15025 or (WK9_RS15035 or WK9_RS15040) or WK9_RS15030 or WK9_RS14935 or (WK9_RS02985 or WK9_RS02980) or WK9_RS02995 or WK9_RS02990 or WK9_RS02975

11. Glycolaldehyde dehydrogenase, EC 1.2.1.21
   glycolaldehyde + H2O + NAD+ <-> glycolate + 2 H+ + NADH  (cytosol)
   Genes: WK9_RS15350

12. Glycolate oxidase, EC 1.1.3.15
   glycolate + O2 -> glyoxylate + Hydrogen peroxide  (cytosol)
   Genes: unknown gene and WK9_RS07800

13. Glycolate oxidase, EC 1.1.3.15
   glycolate + Ubiquinone-8 -> glyoxylate + Ubiquinol-8  (cytosol)
   Genes: WK9_RS07805 and unknown gene and WK9_RS07800

14. Glycolate oxidase, EC 1.1.3.15
   glycolate + Menaquinone 8 -> glyoxylate + Menaquinol 8  (cytosol)
   Genes: WK9_RS07800 and unknown gene and WK9_RS07805

15. Glycolate oxidase, EC 1.1.3.15
   2-Demethylmenaquinone 8 + glycolate -> 2-Demethylmenaquinol 8 + glyoxylate  (cytosol)
   Genes: WK9_RS07805 and WK9_RS07800 and unknown gene

16. lacaldehyde reductase (S-propane-1,2-diol forming), EC 1.1.1.77
   H+ + (S)-lactaldehyde + NADH <-> (S)-propane-1,2-diol + NAD+  (cytosol)
   Genes: (WP_001525506.1 or WK9_RS08835) or (WK9_RS08835 or WP_001525506.1)

17. Phosphoglycolate Phosphatase, EC 3.1.3.18
   2-phosphonatoglycolate(3-) + H2O -> glycolate + phosphate  (cytosol)
   Genes: WP_001031711.1 or WK9_RS05800

18. (R,R)-tartrate carboxy-lyase (D-glycerate-forming), irreversible
   H+ + L-tartrate -> CO2 + D-glycerate  (cytosol)
   Genes: WK9_RS0123710 and WK9_RS0123710

19. L(+)-tartrate dehydratase, EC 4.2.1.32
   L-tartrate -> H2O + Oxaloacetate  (cytosol)
   Genes: WK9_RS07300 or WK9_RS07305

20. tartrate dehydrogenase, EC 1.1.1.93
   NAD+ + L-tartrate <-> H+ + NADH + Oxaloglycolate  (cytosol)
   Genes: (WK9_RS0123710 and WK9_RS0123710) or WK9_RS0123710

21. meso-Tartaric acid:NAD+ oxidoreductase, EC 1.1.1.93
   NAD+ + meso-Tartrate <-> H+ + NADH + Oxaloglycolate  (cytosol)
   Genes: (WK9_RS0123710 and WK9_RS0123710) or WK9_RS0123710